Pathway: Nitrogen cycle - Pseudoalteromonas marina
KEGG pathway pmaa01310
Organism: Pseudoalteromonas marina (Prokaryotes > Bacteria > other Gammaproteobacteria > Pseudoalteromonas)
Derived from the reference map by orthology, which does not show that the pathway is active here.
Class: Pathway map

This map is essentially the same as map00910 Nitrogen metabolism, but an emphasis here is how chemical compounds are transformed as a biogeochemical cycle and how different microorganisms are involved in specific transformation processes represented by KEGG module M numbers. They include: nitrogen fixation of converting atmospheric nitrogen to ammonia by diazotrophs, such as Rhizobium and Klebsiella, nitrification or oxidation of ammonia to nitrite and nitrate by denitrifying bacteria, such as Nitrosospira, denitrification or reduction of nitrate ultimately to molecular nitrogen by denitrifying bacteria, such as Pseudomonas, dissimilatory nitrate reduction from nitrate to ammonia by many bacteria including Enterobacteria, and annamox or anaerobic ammonium oxidation for conversion of nitrite and ammonium ion directly to molecular nitrogen by certain Planctomycetota. In the nitrogen cycle, eukaryotes are involved only in the energy-consuming assimilatory nitrate reduction. More details of organism groups responsible for each transformation step can be viewed from Taxonomy mapping.

## Assimilatory nitrate reduction, nitrate => ammonia (module M00531, partly present)
1. Nitrate => Nitrite. Nitrite + Acceptor + H2O <=> Nitrate + Reduced acceptor (R00798, EC 1.7.99.-). Catalysed by assimilatory nitrate reductase catalytic subunit: CPA52_09430.
2. Nitrite => Ammonia. Ammonia + 3 NAD+ + 2 H2O <=> Nitrite + 3 NADH + 3 H+ (R00787, EC 1.7.1.15). Catalysed by nitrite reductase (NADH) large subunit: CPA52_09375, CPA52_09435; nitrite reductase (NADH) small subunit: nirD (CPA52_09380).
